SRR9220281.asm1 (Gibbons-Lab/2021_microbiome_course_data): Cofactor and Prosthetic Group Biosynthesis
Organism: an organism or community that the file does not name
119 reactions and 97 genes.
The model file names no subsystems; reactions are grouped by the subsystem or pathway that their identifiers have in BiGG, VMH, KEGG or MetaCyc, so a group may be only a fragment of its pathway.

1. Adenosyl cobinamide kinase (ADOCBIK), EC 2.7.1.156
   Adenosyl cobinamide + ATP => Adenosyl cobinamide phosphate + ADP + H+  (cytosol)
   Genes: k141_17_40 or k141_17_42
   KEGG R05221; MetaNetX MNXR95465

2. 4-amino-2-methyl-5-phosphomethylpyrimidine synthetase (AMPMS2)
   5-amino-1-(5-phospho-D-ribosyl)imidazole + H2O + NAD+ => 4-Amino-2-methyl-5-phosphomethylpyrimidine + 2 Formate + 3 H+ + NADH  (cytosol)
   Genes: k141_10_12
   MetaNetX MNXR142626

3. Phosphomethylpyrimidine kinase (PMPK), EC 2.7.4.7
   4-Amino-2-methyl-5-phosphomethylpyrimidine + ATP => 2-Methyl-4-amino-5-hydroxymethylpyrimidine diphosphate + ADP  (cytosol)
   Genes: k141_12_111 or k141_72_1
   MetaNetX MNXR143305

4. Thiamine-phosphate diphosphorylase (TMPPP), EC 2.5.1.3
   2-Methyl-4-amino-5-hydroxymethylpyrimidine diphosphate + 4-Methyl-5-(2-phosphoethyl)-thiazole + H+ => Diphosphate + Thiamin monophosphate  (cytosol)
   Genes: k141_12_37 or k141_72_1 or k141_72_2
   Rhea 22328, 22329; KEGG R03223; MetaNetX MNXR104908

5. Thiamine-phosphate kinase (TMPK), EC 2.7.4.16
   ATP + Thiamin monophosphate => ADP + Thiamine diphosphate  (cytosol)
   Rhea 15913, 15914; KEGG R00617; MetaNetX MNXR104907

6. Thiamin pyrophosphatase (TDP), EC 3.6.1.-, 3.6.1.15
   H2O + Thiamine diphosphate => H+ + Phosphate + Thiamin monophosphate  (cytosol)
   Genes: k141_76_108
   Rhea 27998, 27999; KEGG R00615; MetaNetX MNXR104756

7. Aspartate 1-decarboxylase (ASP1DC), EC 4.1.1.11, 4.1.1.15
   L-Aspartate + H+ => Beta-Alanine + CO2  (cytosol)
   Genes: k141_30_12
   Rhea 19497, 19498; KEGG R00489; MetaNetX MNXR96077

8. Pantothenate synthase (PANTS), EC 6.3.2.1
   Beta-Alanine + ATP + (R)-Pantoate => AMP + H+ + (R)-Pantothenate + Diphosphate  (cytosol)
   Genes: k141_30_13
   Rhea 10912, 10913; KEGG R02473; MetaNetX MNXR102345

9. Pantothenate kinase (PNTK), EC 2.7.1.33
   ATP + (R)-Pantothenate => D-4'-Phosphopantothenate + ADP + H+  (cytosol)
   Genes: k141_34_8
   Rhea 16373, 16374; KEGG R03018; MetaNetX MNXR103050

10. Phosphopantothenate-cysteine ligase (PPNCL2), EC 6.3.2.5
   D-4'-Phosphopantothenate + CTP + L-Cysteine => N-((R)-4-Phosphopantothenoyl)-L-cysteine + CMP + H+ + Diphosphate  (cytosol)
   Genes: k141_55_11
   Rhea 19397, 19398; KEGG R04231; MetaNetX MNXR103119

11. Phosphopantothenoylcysteine decarboxylase (PPCDC), EC 4.1.1.36
   N-((R)-4-Phosphopantothenoyl)-L-cysteine + H+ => CO2 + Pantetheine 4'-phosphate  (cytosol)
   Genes: k141_55_11
   Rhea 16793, 16794; KEGG R03269; MetaNetX MNXR103098

12. Pantetheine-phosphate adenylyltransferase (PTPATi), EC 2.7.7.3
   ATP + H+ + Pantetheine 4'-phosphate => Dephospho-CoA + Diphosphate  (cytosol)
   Genes: k141_15_65
   Rhea 19801, 19802; KEGG R03035; MetaNetX MNXR95892

13. Dephospho-CoA kinase (DPCOAK), EC 2.7.1.24
   ATP + Dephospho-CoA => ADP + CoA + H+  (cytosol)
   Genes: k141_74_13
   Rhea 18245, 18246; KEGG R00130; MetaNetX MNXR97762

14. L-aspartate oxidase (ASPO3)
   L-Aspartate + Ubiquinone-8 => H+ + Iminoaspartate + Ubiquinol-8  (cytosol)
   Genes: k141_17_12
   Rhea 28683, 28684; MetaNetX MNXR96091

15. Quinolinate synthase (QULNS), EC 2.5.1.72
   Dihydroxyacetone phosphate + Iminoaspartate => 2 H2O + Phosphate + Quinolinate  (cytosol)
   Genes: k141_75_11
   Rhea 25888, 25889; KEGG R04292; MetaNetX MNXR103400

16. Nicotinate-nucleotide diphosphorylase (carboxylating) (NNDPR), EC 2.4.2.19
   2 H+ + 5-Phospho-alpha-D-ribose 1-diphosphate + Quinolinate => CO2 + Nicotinate D-ribonucleotide + Diphosphate  (cytosol)
   Genes: k141_17_13
   Rhea 12733, 12734; KEGG R03348; MetaNetX MNXR101980

17. L-aspartate oxidase (ASPO5), EC 1.5.99
   L-Aspartate + Fumarate => H+ + Iminoaspartate + Succinate  (cytosol)
   Genes: k141_17_12
   Rhea 30043, 30044; MetaNetX MNXR96093

18. L-aspartate oxidase (ASPO6), EC 1.4.3.16
   L-Aspartate + O2 => Hydrogen peroxide + H+ + Iminoaspartate  (cytosol)
   Genes: k141_17_12
   Rhea 25876, 25877; KEGG R00481; MetaNetX MNXR96094

19. Biotin synthase (ala-L producing) (BTS2)
   L-Cysteine + Dethiobiotin <=> L-Alanine + Biotin + 2 H+  (cytosol)
   Genes: k141_16_28
   MetaNetX MNXR96341

20. Alanine transaminase (ALATA_L2)
   L-Alanine + Pyridoxal 5'-phosphate => Pyridoxamine 5'-phosphate + Pyruvate  (cytosol)
   Genes: k141_16_40
   Rhea 30023, 30024; MetaNetX MNXR95699

21. Hypothetical enyme (HYPOE), EC 3.1.3.74
   H2O + Pyridoxamine 5'-phosphate => Phosphate + Pyridoxamine  (cytosol)
   Rhea 25135, 25136; KEGG R02494; MetaNetX MNXR100763

22. Pyridoxamine kinase (PYDAMK), EC 2.7.1.35
   ATP + Pyridoxamine => ADP + H+ + Pyridoxamine 5'-phosphate  (cytosol)
   Genes: k141_12_111 or k141_13_36
   Rhea 25104, 25105; KEGG R02493; MetaNetX MNXR103357

23. 1-deoxy-D-xylulose 5-phosphate synthase (DXPS), EC 2.2.1.7
   Glyceraldehyde 3-phosphate + H+ + Pyruvate => CO2 + 1-deoxy-D-xylulose 5-phosphate  (cytosol)
   Genes: k141_15_86 or k141_65_180
   Rhea 12605, 12606; KEGG R05636; MetaNetX MNXR97831

24. 1-deoxy-D-xylulose reductoisomerase (DXPRIi), EC 1.1.1.267
   1-deoxy-D-xylulose 5-phosphate + H+ + NADPH => 2-C-methyl-D-erythritol 4-phosphate + NADP+  (cytosol)
   Genes: k141_10_27
   Rhea 13717, 13718; KEGG R05688; MetaNetX MNXR97830

25. 2-C-methyl-D-erythritol 4-phosphate cytidylyltransferase (MEPCT), EC 2.7.7.60
   2-C-methyl-D-erythritol 4-phosphate + CTP + H+ => 4-(cytidine 5'-diphospho)-2-C-methyl-D-erythritol + Diphosphate  (cytosol)
   Genes: k141_2_1 or k141_66_10
   Rhea 13429, 13430; KEGG R05633; MetaNetX MNXR96807

26. 4-(cytidine 5'-diphospho)-2-C-methyl-D-erythritol kinase (CDPMEK), EC 2.7.1.148
   4-(cytidine 5'-diphospho)-2-C-methyl-D-erythritol + ATP => 2-phospho-4-(cytidine 5'-diphospho)-2-C-methyl-D-erythritol + ADP + H+  (cytosol)
   Genes: k141_59_34
   Rhea 18437, 18438; KEGG R05634; MetaNetX MNXR96558

27. 2-C-methyl-D-erythritol 2,4-cyclodiphosphate synthase (MECDPS), EC 4.6.1.12
   2-phospho-4-(cytidine 5'-diphospho)-2-C-methyl-D-erythritol => 2-C-methyl-D-erythritol 2,4-cyclodiphosphate + CMP  (cytosol)
   Genes: k141_66_10
   Rhea 23864, 23865; KEGG R05637; MetaNetX MNXR101424

28. 2C-methyl-D-erythritol 2,4 cyclodiphosphate dehydratase (MECDPDH2)
   2-C-methyl-D-erythritol 2,4-cyclodiphosphate + NADH => 1-hydroxy-2-methyl-2-(E)-butenyl 4-diphosphate + H2O + NAD+  (cytosol)
   Genes: k141_26_66
   MetaNetX MNXR101448

29. 1-hydroxy-2-methyl-2-(E)-butenyl 4-diphosphate reductase (dmpp) (DMPPS), EC 1.17.1.2
   1-hydroxy-2-methyl-2-(E)-butenyl 4-diphosphate + H+ + NADH => Dimethylallyl diphosphate + H2O + NAD+  (cytosol)
   Genes: k141_56_61 or k141_56_62
   MetaNetX MNXR97524

30. Dimethylallyltranstransferase (DMATT), EC 2.5.1.1
   Dimethylallyl diphosphate + Isopentenyl diphosphate => Geranyl diphosphate + Diphosphate  (cytosol)
   Genes: k141_15_87
   Rhea 22408, 22409; KEGG R01658; MetaNetX MNXR97512

31. Geranyltranstransferase (GRTT), EC 2.5.1.10
   Geranyl diphosphate + Isopentenyl diphosphate => Farnesyl diphosphate + Diphosphate  (cytosol)
   Genes: k141_10_25 or k141_15_87
   Rhea 19361, 19362; KEGG R02003; MetaNetX MNXR99634

32. Octaprenyl pyrophosphate synthase (OCTDPS), EC 2.5.1.90
   Farnesyl diphosphate + 5 Isopentenyl diphosphate => All-trans-Octaprenyl diphosphate + 5 Diphosphate  (cytosol)
   Genes: k141_15_87
   Rhea 27798, 27799; KEGG R09248; MetaNetX MNXR102153

33. 1,4-dihydroxy-2-naphthoate octaprenyltransferase (DHNAOT)
   1,4-Dihydroxy-2-naphthoate + All-trans-Octaprenyl diphosphate => 2-Demethylmenaquinone 8 + CO2 + H+ + Diphosphate  (cytosol)
   MetaNetX MNXR97406

34. S-adenosylmethione:2-demethylmenaquinone methyltransferase (AMMQT8_2)
   2-Demethylmenaquinone 8 + S-Adenosyl-L-methionine => S-Adenosyl-L-homocysteine + H+ + Menaquinone 8  (cytosol)
   Genes: k141_16_54
   MetaNetX MNXR95823

35. L-aspartate oxidase (ASPO4)
   L-Aspartate + Menaquinone 8 => H+ + Iminoaspartate + Menaquinol 8  (cytosol)
   Genes: k141_17_12
   Rhea 29191, 29192; MetaNetX MNXR96092

36. Hydroxybenzoate octaprenyltransferase (HBZOPT), EC 2.5.1.39
   4-Hydroxybenzoate + All-trans-Octaprenyl diphosphate => 3-Octaprenyl-4-hydroxybenzoate + Diphosphate  (cytosol)
   Rhea 27782, 27783; KEGG R05615; MetaNetX MNXR100566

37. Octaprenyl-hydroxybenzoate decarboxylase (OPHBDC), EC 4.1.1.98
   3-Octaprenyl-4-hydroxybenzoate + H+ => 2-Octaprenylphenol + CO2  (cytosol)
   Genes: k141_57_27 or k141_57_28 or (k141_57_27 and k141_57_28)
   Rhea 27778, 27779; KEGG R04986; MetaNetX MNXR102201

38. 2-Octaprenylphenol hydroxylase (OPHHX)
   2-Octaprenylphenol + 0.5 O2 => 2-Octaprenyl-6-hydroxyphenol  (cytosol)
   Genes: k141_54_26
   MetaNetX MNXR102203

39. Undecaprenyl diphosphate synthase (UDCPDPS), EC 2.5.1.31
   Farnesyl diphosphate + 8 Isopentenyl diphosphate + H+ => 8 Diphosphate + Undecaprenyl diphosphate  (cytosol)
   Genes: k141_10_25
   MetaNetX MNXR105043

40. Isopentenyl-diphosphate D-isomerase (IPDDI), EC 5.3.3.2
   Isopentenyl diphosphate <=> Dimethylallyl diphosphate  (cytosol)
   Genes: k141_12_26
   Rhea 23284, 23285; KEGG R01123; MetaNetX MNXR100796

41. 1-hydroxy-2-methyl-2-(E)-butenyl 4-diphosphate reductase (ipdp) (IPDPS), EC 1.17.1.2
   1-hydroxy-2-methyl-2-(E)-butenyl 4-diphosphate + H+ + NADH => H2O + Isopentenyl diphosphate + NAD+  (cytosol)
   Genes: k141_56_61 or k141_56_62
   MetaNetX MNXR100874

42. Pyridoxine 5'-phosphate synthase (PDX5PS)
   1-deoxy-D-xylulose 5-phosphate + NAD+ + O-Phospho-4-hydroxy-L-threonine => CO2 + 2 H2O + H+ + NADH + Pyridoxine 5'-phosphate + Phosphate  (cytosol)
   Genes: k141_76_79
   MetaNetX MNXR102439

43. Pyridoxine 5'-phosphate oxidase (anaerboic (PDX5PO2)
   NAD+ + Pyridoxine 5'-phosphate => H+ + NADH + Pyridoxal 5'-phosphate  (cytosol)
   MetaNetX MNXR102437

44. D-alanine transaminase (ALATA_D2)
   D-Alanine + Pyridoxal 5'-phosphate => Pyridoxamine 5'-phosphate + Pyruvate  (cytosol)
   Genes: k141_16_40
   Rhea 28562, 28563; KEGG R01147; MetaNetX MNXR95697

45. Pyridoxal 5-phosphate phosphatase (PYDXPP), EC 3.1.3.74
   H2O + Pyridoxal 5'-phosphate => Phosphate + Pyridoxal  (cytosol)
   Genes: k141_59_41
   Rhea 20533, 20534; KEGG R00173; MetaNetX MNXR103368

46. Pyridoxal kinase (PYDXK), EC 2.7.1.35
   ATP + Pyridoxal => ADP + H+ + Pyridoxal 5'-phosphate  (cytosol)
   Genes: k141_13_36
   Rhea 10224, 10225; KEGG R00174; MetaNetX MNXR103361

47. Pyridoxal 5-phosphate synthase (PYDXS), EC 4.3.3.6
   Glyceraldehyde 3-phosphate + L-Glutamine + D-Ribulose 5-phosphate <=> L-Glutamate + 3 H2O + H+ + Phosphate + Pyridoxal 5'-phosphate  (cytosol)
   Genes: k141_75_29 or (k141_75_28 and k141_75_29)
   KEGG R07456; MetaNetX MNXR103369

48. Dihydrofolate synthase (DHFS), EC 6.3.2.12, 6.3.2.17
   ATP + Dihydropteroate + L-Glutamate => ADP + 7,8-Dihydrofolate + H+ + Phosphate  (cytosol)
   Genes: k141_75_89 or k141_76_2
   Rhea 23584, 23585; KEGG R02237; MetaNetX MNXR140043

49. Dihydrofolate reductase (DHFR), EC 1.5.1.3
   7,8-Dihydrofolate + H+ + NADPH <=> NADP+ + 5,6,7,8-Tetrahydrofolate  (cytosol)
   Genes: k141_12_7 or k141_16_77 or k141_16_78 or k141_76_5
   Rhea 15009, 15010; KEGG R00939; MetaNetX MNXR97401

50. Glutamyl-tRNA synthetase (GLUTRS), EC 6.1.1.17, 6.1.1.24
   ATP + L-Glutamate + TRNA (Glu) => AMP + L-Glutamyl-tRNA(Glu) + Diphosphate  (cytosol)
   Genes: k141_50_5 or k141_74_79
   KEGG R05578; MetaNetX MNXR100295

51. Glutamyl-tRNA reductase (GLUTRR), EC 1.2.1.70
   L-Glutamyl-tRNA(Glu) + H+ + NADPH => L-Glutamate 1-semialdehyde + NADP+ + TRNA (Glu)  (cytosol)
   KEGG R04109; MetaNetX MNXR100294

52. Glutamate-1-semialdehyde aminotransferase (G1SAT), EC 5.4.3.8
   L-Glutamate 1-semialdehyde <=> 5-Amino-4-oxopentanoate  (cytosol)
   Rhea 14265, 14266; KEGG R02272; MetaNetX MNXR99850

53. Porphobilinogen synthase (PPBNGS), EC 4.2.1.24
   2 5-Amino-4-oxopentanoate => 2 H2O + H+ + Porphobilinogen  (cytosol)
   Rhea 24064, 24065; KEGG R00036; MetaNetX MNXR103095

54. O-Phospho-4-hydroxy-L-threonine:2-oxoglutarate aminotransferase (OHPBAT), EC 2.6.1.52
   L-Glutamate + 2-Oxo-3-hydroxy-4-phosphobutanoate <=> 2-Oxoglutarate + O-Phospho-4-hydroxy-L-threonine  (cytosol)
   Genes: k141_74_59
   Rhea 16573, 16574; KEGG R05085; MetaNetX MNXR102169

55. 4-Hydroxy-L-threonine synthase (4HTHRS), EC 4.2.3.1
   H2O + O-Phospho-4-hydroxy-L-threonine => 4-Hydroxy-L-threonine + Phosphate  (cytosol)
   Genes: k141_17_24
   Rhea 30659, 30660; KEGG R05086; MetaNetX MNXR95024

56. 4-Hydroxy-L-threonine kinase (4HTHRK), EC 2.7.1
   4-Hydroxy-L-threonine + ATP => ADP + H+ + O-Phospho-4-hydroxy-L-threonine  (cytosol)
   Rhea 28787, 28788; MetaNetX MNXR95023

57. Pyridoxine 5-phosphate phosphatase (PDXPP), EC 3.1.3.74
   H2O + Pyridoxine 5'-phosphate => Phosphate + Pyridoxine  (cytosol)
   Genes: k141_59_41
   Rhea 25112, 25113; KEGG R01911; MetaNetX MNXR102440

58. Pyridoxine kinase (PYDXNK), EC 2.7.1.35
   ATP + Pyridoxine => ADP + H+ + Pyridoxine 5'-phosphate  (cytosol)
   Genes: k141_12_111 or k141_13_36
   Rhea 25108, 25109; KEGG R01909; MetaNetX MNXR103362

59. Thiazole phosphate synthesis (THZPSN)
   ATP + L-Cysteine + 1-deoxy-D-xylulose 5-phosphate + L-Tyrosine => 4-Hydroxy-benzyl alcohol + 4-Methyl-5-(2-phosphoethyl)-thiazole + L-Alanine + AMP + CO2 + H2O + H+ + Diphosphate  (cytosol)
   Genes: k141_15_134 or k141_35_27 or (k141_12_39 and k141_15_134) or (k141_12_38 and k141_12_39 and k141_17_97) or (k141_12_39 and k141_12_41 and k141_15_134)
   MetaNetX MNXR104858

60. Biotin synthase (BTS3r), EC 2.8.1.6
   Dethiobiotin + 2 Sulfur <=> Biotin + Hydrogen sulfide  (cytosol)
   Genes: k141_16_28 or k141_75_96
   MetaNetX MNXR138148

61. Biotin synthase (BTS4), EC 2.8.1.6
   S-Adenosyl-L-methionine + Dethiobiotin + Sulfur => Biotin + 5'-Deoxyadenosine + H+ + L-Methionine  (cytosol)
   Genes: k141_16_28
   MetaNetX MNXR138149

62. 5'-deoxyadenosine nuclosidase (5DOAN)
   5'-Deoxyadenosine + H2O => 5'-deoxyribose + Adenine  (cytosol)
   Genes: k141_65_93
   Rhea 29859, 29860; MetaNetX MNXR95069

63. 3,4-Dihydroxy-2-butanone-4-phosphate synthase (DB4PS), EC 4.1.99.12
   D-Ribulose 5-phosphate => 3,4-dihydroxy-2-butanone 4-phosphate + Formate  (cytosol)
   Genes: k141_36_12
   KEGG R07281; MetaNetX MNXR97178

64. Riboflavin synthase (RBFSa), EC 2.5.1.78, 2.5.1.9
   4-(1-D-Ribitylamino)-5-aminouracil + 3,4-dihydroxy-2-butanone 4-phosphate => 6,7-Dimethyl-8-(1-D-ribityl)lumazine + 2 H2O + Phosphate  (cytosol)
   Genes: k141_36_11 or k141_36_13 or (k141_36_11 and k141_36_13)
   KEGG R04457; MetaNetX MNXR97501

65. Riboflavin synthase (RBFSb), EC 2.5.1.9
   2 6,7-Dimethyl-8-(1-D-ribityl)lumazine => 4-(1-D-Ribitylamino)-5-aminouracil + Riboflavin C17H20N4O6  (cytosol)
   Genes: k141_36_11 or k141_36_13 or (k141_36_11 and k141_36_13)
   Rhea 20772, 20773; KEGG R00066; MetaNetX MNXR103430

66. Riboflavin kinase (RBFK), EC 2.7.1.26
   ATP + Riboflavin C17H20N4O6 => ADP + FMN C17H19N4O9P + H+  (cytosol)
   Genes: k141_15_103
   Rhea 14357, 14358; KEGG R00549; MetaNetX MNXR103429

67. FMN adenylyltransferase (FMNAT), EC 2.7.7.2
   ATP + FMN C17H19N4O9P + H+ => FAD + Diphosphate  (cytosol)
   Genes: k141_15_103
   Rhea 17237, 17238; KEGG R00161; MetaNetX MNXR95501

68. FMN reductase (FMNRx), EC 1.5.1.-, 1.5.1.36, 1.5.1.39, 1.5.1.41, 1.5.1.42
   FMN C17H19N4O9P + H+ + NADH => Reduced FMN + NAD+  (cytosol)
   Genes: k141_16_64 or k141_36_26
   Rhea 21620, 21621; KEGG R05705; MetaNetX MNXR99607

69. FMN reductase (FMNRx2), EC 1.5.1.-, 1.5.1.38, 1.5.1.39
   FMN C17H19N4O9P + H+ + NADPH => Reduced FMN + NADP+  (cytosol)
   Genes: k141_36_26
   Rhea 21624, 21625; KEGG R05706; MetaNetX MNXR99597

70. 1-Deoxy-D-xylulose kinase (DXYLK), EC 2.7.1
   ATP + 1-deoxy-D-xylulose => ADP + 1-deoxy-D-xylulose 5-phosphate + H+  (cytosol)
   Genes: k141_76_65
   Rhea 27990, 27991; MetaNetX MNXR97832

71. Erythrose 4-phosphate dehydrogenase (E4PD), EC 1.2.1.72
   D-Erythrose 4-phosphate + H2O + NAD+ <=> 4-Phospho-D-erythronate + 2 H+ + NADH  (cytosol)
   Genes: k141_15_130 or k141_53_38
   Rhea 12056, 12057; KEGG R01825; MetaNetX MNXR97842

72. Erythronate 4-phosphate (4per) dehydrogenase (PERD), EC 1.1.1.290
   4-Phospho-D-erythronate + NAD+ <=> H+ + NADH + 2-Oxo-3-hydroxy-4-phosphobutanoate  (cytosol)
   Genes: k141_74_58
   Rhea 18829, 18830; KEGG R04210; MetaNetX MNXR102495

73. GDP diphosphokinase (GDPDPK), EC 2.7.6.5
   ATP + GDP => AMP + H+ + Guanosine 3',5'-bis(diphosphate)  (cytosol)
   Genes: k141_16_86 or k141_63_55
   Rhea 28098, 28099; MetaNetX MNXR100088

74. Guanosine-3',5'-bis(diphosphate) 3'-diphosphatase (PPGPPDP), EC 3.1.7.2
   H2O + Guanosine 3',5'-bis(diphosphate) => GDP + Diphosphate  (cytosol)
   Genes: k141_16_86 or k141_63_55
   Rhea 14253, 14254; KEGG R00336; MetaNetX MNXR103109

75. Glutathione oxidoreductase (GTHOr), EC 1.8.1.7
   Oxidized glutathione + H+ + NADPH <=> 2 Reduced glutathione + NADP+  (cytosol)
   Rhea 11740, 11741; KEGG R00115; MetaNetX MNXR100098

76. Glutathione hydralase (periplasmic) (GTHRDHpp), EC 3.4.19.13
   Reduced glutathione + H2O => Cys Gly + L-Glutamate  (periplasm)
   Rhea 28807, 28808; KEGG R00494; MetaNetX MNXR100136

77. GTP cyclohydrolase I (GTPCI), EC 3.5.4.16
   GTP + H2O => 2-Amino-4-hydroxy-6-(erythro-1,2,3-trihydroxypropyl)dihydropteridine triphosphate + Formate + H+  (cytosol)
   Genes: k141_76_3
   Rhea 17473, 17474; KEGG R00424; MetaNetX MNXR100453

78. Dihydroneopterin triphosphate pyrophosphatase (DNTPPA), EC 3.6.1.67
   2-Amino-4-hydroxy-6-(erythro-1,2,3-trihydroxypropyl)dihydropteridine triphosphate + H2O => Dihydroneopterin monophosphate + H+ + Diphosphate  (cytosol)
   Genes: k141_20_2 or k141_57_1 or k141_73_8 or k141_75_3
   Rhea 25302, 25303; KEGG R04638; MetaNetX MNXR97680

79. Dihydroneopterin monophosphate dephosphorylase (DNMPPA), EC 3.6.1.-
   Dihydroneopterin monophosphate + H2O => Dihydroneopterin + Phosphate  (cytosol)
   Genes: k141_20_2 or k141_57_1 or k141_73_8 or k141_75_3
   Rhea 25306, 25307; KEGG R04621; MetaNetX MNXR126238

80. Dihydroneopterin aldolase reversible (DHNPA2r), EC 4.1.2.25
   Dihydroneopterin <=> 6-hydroxymethyl dihydropterin + Glycolaldehyde  (cytosol)
   Genes: k141_57_79
   Rhea 10540, 10541; KEGG R03504; MetaNetX MNXR125603

81. 6-hydroxymethyl-dihydropterin pyrophosphokinase (HPPK2), EC 2.7.6.3
   6-hydroxymethyl dihydropterin + ATP => 6-hydroxymethyl-dihydropterin pyrophosphate + AMP + H+  (cytosol)
   Genes: k141_76_5 or k141_76_6
   Rhea 11412, 11413; KEGG R03503; MetaNetX MNXR100694

82. Dihydropteroate synthase (DHPS2), EC 2.5.1.15
   4-Aminobenzoate + 6-hydroxymethyl-dihydropterin pyrophosphate => Dihydropteroate + Diphosphate  (cytosol)
   Genes: k141_76_5
   Rhea 19949, 19950; KEGG R03067; MetaNetX MNXR140085

83. GTP cyclohydrolase II (25drapp) (GTPCII2), EC 3.5.4.25
   GTP + 3 H2O => 2,5-Diamino-6-(ribosylamino)-4-(3H)-pyrimidinone 5'-phosphate + Formate + 2 H+ + Diphosphate  (cytosol)
   Genes: k141_36_12
   Rhea 23704, 23705; KEGG R00425; MetaNetX MNXR100455

84. Diaminohydroxyphosphoribosylaminopryrimidine deaminase (25drapp) (DHPPDA2), EC 3.5.4.26
   2,5-Diamino-6-(ribosylamino)-4-(3H)-pyrimidinone 5'-phosphate + H2O + H+ => 5-Amino-6-(5'-phosphoribosylamino)uracil + Ammonium  (cytosol)
   Genes: k141_36_10
   Rhea 21868, 21869; KEGG R03459; MetaNetX MNXR97435

85. 5-amino-6-(5-phosphoribosylamino)uracil reductase (APRAUR), EC 1.1.1.193
   5-Amino-6-(5'-phosphoribosylamino)uracil + H+ + NADPH => 5-Amino-6-(5'-phosphoribitylamino)uracil + NADP+  (cytosol)
   Genes: k141_36_10
   Rhea 17845, 17846; KEGG R03458; MetaNetX MNXR95898

86. Pyrimidine phosphatase (PMDPHT), EC 3.1.3.-, 3.1.3.104
   5-Amino-6-(5'-phosphoribitylamino)uracil + H2O => 4-(1-D-Ribitylamino)-5-aminouracil + Phosphate  (cytosol)
   Genes: k141_2_36 or (k141_36_11 and k141_36_13)
   Rhea 25197, 25198; KEGG R07280; MetaNetX MNXR96145

87. GTP diphosphokinase (GTPDPK), EC 2.7.6.5
   ATP + GTP => AMP + Guanosine 3'-diphosphate 5'-triphosphate + H+  (cytosol)
   Genes: k141_16_86 or k141_63_55
   Rhea 22088, 22089; KEGG R00429; MetaNetX MNXR100457

88. Guanosine 3'-diphosphate 5'-triphosphate 3'-diphosphatase (GDPTPDP), EC 3.1.7.2
   Guanosine 3'-diphosphate 5'-triphosphate + H2O => GTP + Diphosphate  (cytosol)
   Genes: k141_16_86
   Rhea 33055, 33056; MetaNetX MNXR100094

89. Hydroxyethylthiazole kinase (HETZK), EC 2.7.1.50
   4-Methyl-5-(2-hydroxyethyl)-thiazole + ATP => 4-Methyl-5-(2-phosphoethyl)-thiazole + ADP + H+  (cytosol)
   Genes: k141_17_97 or k141_72_2 or k141_72_3 or k141_75_96
   Rhea 24212, 24213; KEGG R04448; MetaNetX MNXR100611

90. Hydroxymethylpyrimidine kinase (ATP) (HMPK1), EC 2.7.1.49
   4-Amino-5-hydroxymethyl-2-methylpyrimidine + ATP => 4-Amino-2-methyl-5-phosphomethylpyrimidine + ADP + H+  (cytosol)
   Genes: k141_72_1
   MetaNetX MNXR143164

91. Isochorismate synthase (ICHORS), EC 5.4.4.2
   Chorismate <=> Isochorismate  (cytosol)
   Rhea 18985, 18986; KEGG R01717; MetaNetX MNXR100784

92. Isochorismatase (ICHORT), EC 3.3.2.1
   H2O + Isochorismate => 2,3-Dihydro-2,3-dihydroxybenzoate + Pyruvate  (cytosol)
   Rhea 11112, 11113; KEGG R03037; MetaNetX MNXR100785

93. 2,3-dihydro-2,3-dihydroxybenzoate dehydrogenase (DHBD), EC 1.3.1.28
   2,3-Dihydro-2,3-dihydroxybenzoate + NAD+ <=> 2,3-Dihydroxybenzoate + H+ + NADH  (cytosol)
   Genes: k141_75_109
   Rhea 23824, 23825; KEGG R01505; MetaNetX MNXR97368

94. L threonine kinase (LTHRK), EC 2.7.1.177
   ATP + L-Threonine => ADP + H+ + L-Threonine O-3-phosphate  (cytosol)
   Genes: k141_72_40
   Rhea 33707, 33708; KEGG R06531; MetaNetX MNXR101251

95. L threonine phosphate decarboxylase (THRPDC), EC 4.1.1.81
   H+ + L-Threonine O-3-phosphate => D-1-Aminopropan-2-ol O-phosphate + CO2  (cytosol)
   Genes: k141_74_91
   Rhea 11492, 11493; KEGG R06530; MetaNetX MNXR104843

96. NAD diphosphatase (NADDP), EC 3.6.1.22, 3.6.1.9
   H2O + NAD+ => AMP + 2 H+ + NMN  (cytosol)
   Genes: k141_15_112 or k141_62_31
   Rhea 11800, 11801; KEGG R00103; MetaNetX MNXR101861

97. Nicotinamide-nucleotide adenylyltransferase (NMNAT), EC 2.7.7.1, 2.7.7.18
   ATP + H+ + NMN => NAD+ + Diphosphate  (cytosol)
   Genes: k141_15_6
   Rhea 21360, 21361; KEGG R00137; MetaNetX MNXR95841

98. NAD kinase (NADK), EC 2.7.1.23
   ATP + NAD+ => ADP + H+ + NADP+  (cytosol)
   Genes: k141_15_84
   Rhea 18629, 18630; KEGG R00104; MetaNetX MNXR101882

99. NAD synthase (nh3) (NADS1), EC 6.3.1.5, 6.3.5.1
   ATP + Deamino-NAD+ + Ammonium => AMP + H+ + NAD+ + Diphosphate  (cytosol)
   Genes: k141_16_52
   Rhea 21188, 21189; KEGG R00189; MetaNetX MNXR101897

100. Nicotinamidase (NNAM), EC 3.5.1.19
   H2O + Nicotinamide => Nicotinate + Ammonium  (cytosol)
   Rhea 14545, 14546; KEGG R01268; MetaNetX MNXR101977

101. Nicotinic acid mononucleotide pyrophosphorylase (NAMNPP), EC 6.3.4.21
   ATP + H2O + Nicotinate + 5-Phospho-alpha-D-ribose 1-diphosphate => ADP + Nicotinate D-ribonucleotide + Phosphate + Diphosphate  (cytosol)
   Genes: k141_59_38
   Rhea 36163, 36164; KEGG R01724; MetaNetX MNXR101909

102. PDBL_3
   Dihydroxyacetone phosphate + L-Glutamine + D-Ribulose 5-phosphate => L-Glutamate + 3 H2O + H+ + Phosphate + Pyridoxal 5'-phosphate  (cytosol)
   Genes: k141_75_28 and k141_75_29

103. PDBL_4
   Dihydroxyacetone phosphate + L-Glutamine + Alpha-D-Ribose 5-phosphate => L-Glutamate + 3 H2O + H+ + Phosphate + Pyridoxal 5'-phosphate  (cytosol)
   Genes: k141_75_28 and k141_75_29

104. O-succinylbenzoate-CoA synthase (SUCBZS), EC 4.2.1.113
   2-Succinyl-6-hydroxy-2,4-cyclohexadiene-1-carboxylate => H2O + O-Succinylbenzoate  (cytosol)
   Rhea 10196, 10197; KEGG R04031; MetaNetX MNXR108605

105. O-succinylbenzoate-CoA ligase (SUCBZL), EC 6.2.1.26
   ATP + CoA + O-Succinylbenzoate => AMP + Diphosphate + O-Succinylbenzoyl-CoA  (cytosol)
   Genes: k141_16_24
   Rhea 17009, 17010; KEGG R04030; MetaNetX MNXR104612

106. Naphthoate synthase (NPHS), EC 4.1.3.36
   O-Succinylbenzoyl-CoA => CoA + 1,4-Dihydroxy-2-naphthoate  (cytosol)
   Rhea 15525, 15526; KEGG R04150; MetaNetX MNXR102012

107. Tyrosine lyase (TYRL), EC 4.1.99.19
   S-Adenosyl-L-methionine + NADPH + L-Tyrosine => P-Cresol + 5'-Deoxyadenosine + Dehydroglycine + H+ + L-Methionine + NADP+  (cytosol)
   Genes: k141_12_39
   Rhea 26361, 26362; MetaNetX MNXR104993

108. Uroporphyrinogen-III synthase (UPP3S), EC 4.2.1.75
   Hydroxymethylbilane => H2O + Uroporphyrinogen III  (cytosol)
   Genes: k141_17_34
   Rhea 18965, 18966; KEGG R03165; MetaNetX MNXR105139

109. Uroporphyrinogen methyltransferase (UPP3MT), EC 2.1.1.107
   2 S-Adenosyl-L-methionine + Uroporphyrinogen III => 2 S-Adenosyl-L-homocysteine + Dihydrosirohydrochlorin + H+  (cytosol)
   Genes: k141_17_34 or k141_17_75
   Rhea 32459, 32460; KEGG R03194; MetaNetX MNXR105137

110. Sirohydrochlorin dehydrogenase (NAD) (SHCHD2), EC 1.3.1.76
   Dihydrosirohydrochlorin + NAD+ => H+ + NADH + Sirohydrochlorin  (cytosol)
   Genes: k141_17_75
   Rhea 15613, 15614; KEGG R03947; MetaNetX MNXR104373

111. Sirohydrochlorin ferrochelatase (SHCHF), EC 4.99.1.4
   Fe2+ + Sirohydrochlorin => 3 H+ + Siroheme  (cytosol)
   Genes: k141_17_75
   Rhea 24360, 24361; KEGG R02864; MetaNetX MNXR104375

112. Uroporphyrinogen decarboxylase (uroporphyrinogen III) (UPPDC1), EC 4.1.1.37
   4 H+ + Uroporphyrinogen III => 4 CO2 + Coproporphyrinogen III  (cytosol)
   Rhea 19865, 19866; KEGG R03197; MetaNetX MNXR105140

113. Coproporphyrinogen oxidase (O2 required) (CPPPGO), EC 1.3.3.3
   Coproporphyrinogen III + 2 H+ + O2 => 2 CO2 + 2 H2O + Protoporphyrinogen IX  (cytosol)
   Genes: k141_16_84 or k141_26_86
   Rhea 18257, 18258; KEGG R03220; MetaNetX MNXR96880

114. Protoporphyrinogen oxidase (aerobic) (PPPGO), EC 1.3.3.4
   1.5 O2 + Protoporphyrinogen IX => 3 H2O + Protoporphyrin  (cytosol)
   Genes: k141_26_79
   MetaNetX MNXR103128

115. Ferrochelatase (FCLT), EC 4.99.1.1
   Fe2+ + Protoporphyrin => 2 H+ + Protoheme  (cytosol)
   Rhea 22584, 22585; KEGG R00310; MetaNetX MNXR99471

116. Oxygen Independent coproporphyrinogen-III oxidase (CPPPGO2), EC 1.3.98.3, 1.3.99.22
   2 S-Adenosyl-L-methionine + Coproporphyrinogen III => 2 CO2 + 2 5'-Deoxyadenosine + 2 L-Methionine + Protoporphyrinogen IX  (cytosol)
   Genes: k141_16_84 or k141_26_86
   Rhea 15425, 15426; KEGG R06895; MetaNetX MNXR96881

117. 4-aminobenzoate synthase (ADCL), EC 4.1.3.38
   4-amino-4-deoxychorismate => 4-Aminobenzoate + H+ + Pyruvate  (cytosol)
   Rhea 16201, 16202; KEGG R05553; MetaNetX MNXR95436

118. 3-methyl-2-oxobutanoate hydroxymethyltransferase (MOHMT), EC 2.1.2.11
   3-Methyl-2-oxobutanoate + H2O + 5,10-Methylenetetrahydrofolate => 2-Dehydropantoate + 5,6,7,8-Tetrahydrofolate  (cytosol)
   Rhea 11824, 11825; KEGG R01226; MetaNetX MNXR101702

119. 2-dehydropantoate 2-reductase (DPR), EC 1.1.1.169
   2-Dehydropantoate + H+ + NADPH => NADP+ + (R)-Pantoate  (cytosol)
   Genes: k141_15_118 or k141_26_40
   Rhea 16233, 16234; KEGG R02472; MetaNetX MNXR97779

Genes: k141_17_24, k141_65_93, k141_17_40, k141_17_42, k141_16_40, k141_16_54, k141_10_12, k141_36_10, k141_30_12, k141_17_12, k141_16_28, k141_75_96, k141_59_34, k141_16_84, k141_26_86, k141_36_12, k141_75_109, k141_12_7, k141_16_77, k141_16_78, k141_76_5, k141_75_89, k141_76_2, k141_57_79, k141_15_87, k141_56_61, k141_56_62, k141_20_2, k141_57_1, k141_73_8, k141_75_3, k141_74_13, k141_15_118, k141_26_40, k141_10_27, k141_15_86, k141_65_180, k141_76_65, k141_15_130, k141_53_38, k141_15_103, k141_16_64, k141_36_26, k141_16_86, k141_63_55, k141_50_5, k141_74_79, k141_10_25, k141_76_3, k141_17_97, k141_72_2, k141_72_3, k141_72_1, k141_76_6, k141_12_26, k141_72_40, k141_26_66, k141_66_10, k141_2_1, k141_15_112, k141_62_31, k141_15_84, k141_16_52, k141_59_38, k141_15_6, k141_17_13, k141_74_59, k141_57_27, k141_57_28, k141_54_26, k141_30_13, k141_75_28, k141_75_29, k141_76_79, k141_59_41, k141_74_58, k141_2_36, k141_36_11, k141_36_13, k141_12_111, k141_34_8, k141_55_11, k141_26_79, k141_15_65, k141_13_36, k141_75_11, k141_17_75, k141_16_24, k141_76_108, k141_74_91, k141_15_134, k141_35_27, k141_12_39, k141_12_38, k141_12_41, k141_12_37, k141_17_34